Pathway: Microbial metabolism in diverse environments - Cercocebus atys (sooty mangabey) (part 2 of 2)
KEGG pathway caty01120
Organism: Cercocebus atys (sooty mangabey) (Eukaryotes > Animals > Mammals > Primates)
The steps and any description are KEGG's general ones. This genome's genes are matched to them by orthology.

[Further reactions]
* 2-Oxoglutarate <=> Succinyl-CoA. 2-Oxoglutarate + CoA + NAD+ <=> Succinyl-CoA + CO2 + NADH + H+ (R08549, EC 1.2.1.105). Catalysed by 2-oxoglutarate dehydrogenase E1 component: OGDHL (105591451), OGDH (105596902); dihydrolipoyl dehydrogenase: DLD; 2-oxoglutarate dehydrogenase E2 component (dihydrolipoamide succinyltransferase): DLST (105590858).
* L-Glutamate <=> 4-Aminobutanoate. L-Glutamate <=> 4-Aminobutanoate + CO2 (R00261, EC 4.1.1.15). Catalysed by glutamate decarboxylase: GAD1 (105579788), GAD2 (105583771).
* 4-Aminobutanoate <=> Succinate semialdehyde. 4-Aminobutanoate + 2-Oxoglutarate <=> Succinate semialdehyde + L-Glutamate (R01648, EC 2.6.1.19). Catalysed by 4-aminobutyrate aminotransferase / (S)-3-amino-2-methylpropionate transaminase: ABAT (105572144).
* L-Glutamate <=> L-Glutamyl-tRNA(Glu). tRNA(Glu) + L-Glutamate + ATP <=> L-Glutamyl-tRNA(Glu) + Diphosphate + AMP (R05578, EC 6.1.1.17). Catalysed by glutamyl-tRNA synthetase: EARS2 (105586154); bifunctional glutamyl/prolyl-tRNA synthetase: EPRS1 (105577112).
* 5-Aminolevulinate <=> Porphobilinogen. 2 5-Aminolevulinate <=> Porphobilinogen + 2 H2O (R00036, EC 4.2.1.24). Catalysed by porphobilinogen synthase: ALAD (105600934).
* Porphobilinogen <=> Hydroxymethylbilane. 4 Porphobilinogen + H2O <=> Hydroxymethylbilane + 4 Ammonia (R00084, EC 2.5.1.61). Catalysed by hydroxymethylbilane synthase: HMBS (105582497).
* Hydroxymethylbilane <=> Uroporphyrinogen III. Hydroxymethylbilane <=> Uroporphyrinogen III + H2O (R03165, EC 4.2.1.75). Catalysed by uroporphyrinogen-III synthase: UROS (105578030).
* Isocitrate <=> 2-Oxoglutarate. Isocitrate + NAD+ <=> 2-Oxoglutarate + CO2 + NADH + H+ (R00709, EC 1.1.1.41). Catalysed by isocitrate dehydrogenase (NAD+): IDH3A (105571940), IDH3B (105582164), 105593624, IDH3G (105598727).
* 3-Phospho-D-glycerate <=> 3-Phosphonooxypyruvate. 3-Phospho-D-glycerate + NAD+ <=> 3-Phosphonooxypyruvate + NADH + H+ (R01513, EC 1.1.1.95). Catalysed by D-3-phosphoglycerate dehydrogenase / 2-oxoglutarate reductase: PHGDH (105599581).
* D-Ribose 5-phosphate <=> 5-Phospho-alpha-D-ribose 1-diphosphate. ATP + D-Ribose 5-phosphate <=> AMP + 5-Phospho-alpha-D-ribose 1-diphosphate (R01049, EC 2.7.6.1). Catalysed by ribose-phosphate pyrophosphokinase: PRPS1 (105572401), PRPS2 (105574719), PRPS1L1 (105589544).
* L-Pipecolate <=> (S)-2,3,4,5-Tetrahydropyridine-2-carboxylate. L-Pipecolate + Oxygen <=> (S)-2,3,4,5-Tetrahydropyridine-2-carboxylate + Hydrogen peroxide (R02204, EC 1.5.3.7). Catalysed by sarcosine oxidase / L-pipecolate oxidase: PIPOX (105591541).
* L-2-Aminoadipate 6-semialdehyde <=> L-2-Aminoadipate. L-2-Aminoadipate 6-semialdehyde + NAD+ + H2O <=> L-2-Aminoadipate + NADH + H+ (R03102, EC 1.2.1.31). Catalysed by aldehyde dehydrogenase family 7 member A1: ALDH7A1.
* L-2-Aminoadipate 6-semialdehyde <=> L-2-Aminoadipate. L-2-Aminoadipate 6-semialdehyde + NADP+ + H2O <=> L-2-Aminoadipate + NADPH + H+ (R03103, EC 1.2.1.31). Catalysed by aldehyde dehydrogenase family 7 member A1: ALDH7A1.
* L-Serine <=> 5,10-Methylenetetrahydromethanopterin. L-Serine + 5,6,7,8-Tetrahydromethanopterin <=> 5,10-Methylenetetrahydromethanopterin + Glycine + H2O (R09099, EC 2.1.2.1). Catalysed by glycine hydroxymethyltransferase: SHMT2, SHMT1.
* 2-Phospho-D-glycerate <=> 3-Phospho-D-glycerate (R01518, EC 5.4.2.11). Catalysed by 2,3-bisphosphoglycerate-dependent phosphoglycerate mutase: 105578551, PGAM1 (105581932), 105588421, 105589193, PGAM2 (105596916), 105598140, 105599723; bisphosphoglycerate/phosphoglycerate mutase: BPGM (105589610).
* alpha-D-Glucose 6-phosphate <=> beta-D-Fructose 6-phosphate (R02740, EC 5.3.1.9). Catalysed by glucose-6-phosphate isomerase: GPI.
* Homogentisate <=> 4-Maleylacetoacetate. Homogentisate + Oxygen <=> 4-Maleylacetoacetate (R02519, EC 1.13.11.5). Catalysed by homogentisate 1,2-dioxygenase: HGD (105589748).
* 4-Maleylacetoacetate <=> 4-Fumarylacetoacetate (R03181, EC 5.2.1.2). Catalysed by maleylacetoacetate isomerase: GSTZ1 (105590900).
* 3-Fumarylpyruvate <=> Fumarate + Pyruvate. 3-Fumarylpyruvate + H2O <=> Fumarate + Pyruvate (R01085, EC 3.7.1.5). Catalysed by acylpyruvate hydrolase: FAHD1 (105573687).
* Gentisate aldehyde <=> 2,5-Dihydroxybenzoate. 2,5-Dihydroxybenzoate + Hydrogen peroxide <=> Gentisate aldehyde + Oxygen + H2O (R02657, EC 1.2.3.1). Catalysed by aldehyde oxidase: 105580017, 105580021, 105580200.
* S-(Hydroxymethyl)glutathione <=> S-Formylglutathione. S-(Hydroxymethyl)glutathione + NAD+ <=> S-Formylglutathione + NADH + H+ (R06983, EC 1.1.1.284). Catalysed by S-(hydroxymethyl)glutathione dehydrogenase / alcohol dehydrogenase: ADH5 (105571347).
* S-Formylglutathione <=> Formate. S-Formylglutathione + H2O <=> Formate + Glutathione (R00527, EC 3.1.2.12). Catalysed by S-formylglutathione hydrolase: ESD (105587773).
* 5-Methyltetrahydrofolate <=> 5,10-Methylenetetrahydrofolate. 5-Methyltetrahydrofolate + NADP+ <=> 5,10-Methylenetetrahydrofolate + NADPH + H+ (R01224, EC 1.5.1.53). Catalysed by methylenetetrahydrofolate reductase (NADPH): MTHFR (105580856).
* D-Gluconic acid <=> 6-Phospho-D-gluconate. ATP + D-Gluconic acid <=> ADP + 6-Phospho-D-gluconate (R01737, EC 2.7.1.12). Catalysed by gluconokinase: IDNK (105584228).
* Xanthine <=> Urate. Xanthine + NAD+ + H2O <=> Urate + NADH + H+ (R02103, EC 1.17.1.4). Catalysed by xanthine dehydrogenase/oxidase: XDH (105578407).
* Urate <=> 5-Hydroxyisourate. Urate + Oxygen + H2O <=> 5-Hydroxyisourate + Hydrogen peroxide (R02106, EC 1.7.3.3). Catalysed by urate oxidase: 105593567.
* 5-Hydroxyisourate <=> 5-Hydroxy-2-oxo-4-ureido-2,5-dihydro-1H-imidazole-5-carboxylate. 5-Hydroxyisourate + H2O <=> 5-Hydroxy-2-oxo-4-ureido-2,5-dihydro-1H-imidazole-5-carboxylate (R06601, EC 3.5.2.17). Catalysed by 5-hydroxyisourate hydrolase: 105589524.
* Allantoate <=> (S)-Ureidoglycolate + Urea. Allantoate + H2O <=> (S)-Ureidoglycolate + Urea (R02422, EC 3.5.3.4). Catalysed by allantoicase: ALLC (105587621).
* Ammonia <=> L-Glutamine. ATP + L-Glutamate + Ammonia <=> ADP + Orthophosphate + L-Glutamine (R00253, EC 6.3.1.2). Catalysed by glutamine synthetase: GLUL (105580432), 105586524.
* 1,3,7-Trimethyluric acid <=> 3,6,8-Trimethylallantoin. 1,3,7-Trimethyluric acid + Oxygen + 2 H2O <=> 3,6,8-Trimethylallantoin + CO2 + Hydrogen peroxide (R07981, EC 1.7.3.3). Catalysed by urate oxidase: 105593567.
* 3'-Phosphoadenylyl sulfate <=> Adenylyl sulfate. 3'-Phosphoadenylyl sulfate + H2O <=> Adenylyl sulfate + Orthophosphate (R00508, EC 3.1.3.7). Catalysed by 3'(2'), 5'-bisphosphate nucleotidase: BPNT1 (105576996); Golgi-resident PAP phosphatase: BPNT2 (105600606).
* Sulfite <=> Sulfate. Sulfite + Oxygen + H2O <=> Sulfate + Hydrogen peroxide (R00533, EC 1.8.3.1). Catalysed by sulfite oxidase: SUOX (105587317).
* Hydrogen sulfide <=> S-Sulfanylglutathione. Hydrogen sulfide + Glutathione + Quinone <=> S-Sulfanylglutathione + Hydroquinone (R11929, EC 1.8.5.8). Catalysed by eukaryotic sulfide quinone oxidoreductase: SQOR (105588190).
* S-Sulfanylglutathione <=> Sulfite. S-Sulfanylglutathione + Oxygen + H2O <=> Glutathione + Sulfite (R08678, EC 1.13.11.18). Catalysed by sulfur dioxygenase: ETHE1 (105572279).
* Methanethiol <=> Hydrogen sulfide. Methanethiol + Oxygen + H2O <=> Hydrogen sulfide + Formaldehyde + Hydrogen peroxide (R01851, EC 1.8.3.4). Catalysed by methanethiol oxidase: SELENBP1 (105590229).
* Thiosulfate <=> Sulfite. Thiosulfate + Cyanide ion <=> Sulfite + Thiocyanate (R01931, EC 2.8.1.1). Catalysed by thiosulfate/3-mercaptopyruvate sulfurtransferase: TST (105575812), MPST (105575813).
* Carbamoyl phosphate <=> Ammonia + CO2. 2 ATP + Ammonia + CO2 + H2O <=> 2 ADP + Orthophosphate + Carbamoyl phosphate (R00149, EC 6.3.4.16). Catalysed by carbamoyl-phosphate synthase (ammonia): CPS1 (105580142).
* D-Glucose 1-phosphate <=> UDP-glucose. UTP + D-Glucose 1-phosphate <=> Diphosphate + UDP-glucose (R00289, EC 2.7.7.9). Catalysed by UTP--glucose-1-phosphate uridylyltransferase: UGP2 (105576460).
* UDP-glucose <=> UDP-glucuronate. UDP-glucose + H2O + 2 NAD+ <=> UDP-glucuronate + 2 NADH + 2 H+ (R00286, EC 1.1.1.22). Catalysed by UDPglucose 6-dehydrogenase: UGDH (105584843).
* O-Phospho-L-serine <=> L-Serine. O-Phospho-L-serine + H2O <=> L-Serine + Orthophosphate (R00582, EC 3.1.3.3). Catalysed by phosphoserine phosphatase: PSPH (105571979).
* Ethanol <=> Acetaldehyde. Ethanol + NADP+ <=> Acetaldehyde + NADPH + H+ (R00746, EC 1.1.1.2). Catalysed by alcohol dehydrogenase (NADP+): AKR1A1 (105594587).
* Ethanol <=> Acetaldehyde. Ethanol + NAD+ <=> Acetaldehyde + NADH + H+ (R00754, EC 1.1.1.1). Catalysed by S-(hydroxymethyl)glutathione dehydrogenase / alcohol dehydrogenase: ADH5.
* D-Fructose <=> D-Fructose 1-phosphate. ATP + D-Fructose <=> ADP + D-Fructose 1-phosphate (R00866, EC 2.7.1.3). Catalysed by ketohexokinase: KHK (105578479).
* D-Fructose 1-phosphate <=> Glycerone phosphate. D-Fructose 1-phosphate <=> Glycerone phosphate + D-Glyceraldehyde (R02568, EC 4.1.2.13). Catalysed by fructose-bisphosphate aldolase, class I: 105586213, ALDOC, ALDOB, ALDOA.
* alpha-D-Glucose <=> beta-D-Glucose (R01602, EC 5.1.3.3). Catalysed by aldose 1-epimerase: GALM (105597198).
* D-Glucono-1,5-lactone <=> D-Gluconic acid. D-Glucono-1,5-lactone + H2O <=> D-Gluconic acid (R01519, EC 3.1.1.17). Catalysed by gluconolactonase: RGN (105590519).
* beta-D-Glucose <=> beta-D-Glucose 6-phosphate. ATP + beta-D-Glucose <=> ADP + beta-D-Glucose 6-phosphate (R01600, EC 2.7.1.1, 2.7.1.2). Catalysed by hexokinase: HK3 (105581709), HK2 (105596876), HKDC1 (105597256), HK1 (105597257); glucokinase: GCK (105596912).
* beta-D-Glucose <=> beta-D-Glucose 6-phosphate. beta-D-Glucose + ADP <=> beta-D-Glucose 6-phosphate + AMP (R09086, EC 2.7.1.147). Catalysed by ADP-dependent glucokinase: ADPGK (105573490).
* alpha-D-Glucose <=> alpha-D-Glucose 6-phosphate. ATP + alpha-D-Glucose <=> ADP + alpha-D-Glucose 6-phosphate (R01786, EC 2.7.1.1, 2.7.1.2). Catalysed by hexokinase: HK3, HK2, HKDC1, HK1; glucokinase: GCK.
* alpha-D-Glucose <=> alpha-D-Glucose 6-phosphate. alpha-D-Glucose + ADP <=> alpha-D-Glucose 6-phosphate + AMP (R09085, EC 2.7.1.147). Catalysed by ADP-dependent glucokinase: ADPGK.
* D-Glucose 1-phosphate <=> alpha-D-Glucose 6-phosphate (R00959, EC 5.4.2.2). Catalysed by phosphoglucomutase: PGM1 (105595930); phosphoglucomutase / phosphopentomutase: PGM2 (105584868).
* Butanoyl-CoA <=> Crotonoyl-CoA. Butanoyl-CoA + FAD <=> FADH2 + Crotonoyl-CoA (R01175, EC 1.3.8.1). Catalysed by butyryl-CoA dehydrogenase: ACADS (105590951).
* Benzoyl phosphate <=> Benzoate. Benzoyl phosphate + H2O <=> Benzoate + Orthophosphate (R01421, EC 3.6.1.7). Catalysed by acylphosphatase: ACYP2 (105576385), ACYP1 (105590865).
* Pyridoxal <=> 4-Pyridoxate. Pyridoxal + Oxygen + H2O <=> 4-Pyridoxate + Hydrogen peroxide (R01709, EC 1.2.3.1). Catalysed by aldehyde oxidase: 105580017, 105580021, 105580200.
* Pyridoxamine <=> Pyridoxal. Pyridoxamine + H2O + Oxygen <=> Pyridoxal + Ammonia + Hydrogen peroxide (R01710, EC 1.4.3.5). Catalysed by pyridoxamine 5'-phosphate oxidase: PNPO (105579502).
* Pyridoxine <=> Pyridoxal. Pyridoxine + Oxygen <=> Pyridoxal + Hydrogen peroxide (R01711, EC 1.4.3.5). Catalysed by pyridoxamine 5'-phosphate oxidase: PNPO.
* (S)-Lactate <=> Pyruvate. (S)-Lactate + NAD+ <=> Pyruvate + NADH + H+ (R00703, EC 1.1.1.27). Catalysed by L-lactate dehydrogenase: 105575967, 105579079, LDHB (105585061), 105597115, LDHAL6A (105598867), LDHC (105598870), LDHA (105598871), LDHAL6B (105601083).
* epsilon-Caprolactone <=> 6-Hydroxyhexanoic acid. epsilon-Caprolactone + H2O <=> 6-Hydroxyhexanoic acid (R03751, EC 3.1.1.17). Catalysed by gluconolactonase: RGN.
* 6-Hydroxyhexanoic acid <=> Adipate semialdehyde. 6-Hydroxyhexanoic acid + NADP+ <=> Adipate semialdehyde + NADPH + H+ (R05231, EC 1.1.1.2). Catalysed by alcohol dehydrogenase (NADP+): AKR1A1.
* 3-Hydroxy-3-(4-methylpent-3-en-1-yl)glutaryl-CoA <=> 7-Methyl-3-oxo-6-octenoyl-CoA. 3-Hydroxy-3-(4-methylpent-3-en-1-yl)glutaryl-CoA <=> 7-Methyl-3-oxo-6-octenoyl-CoA + Acetate (R08090, EC 4.1.3.4). Catalysed by hydroxymethylglutaryl-CoA lyase: HMGCLL1 (105590044), HMGCL (105594991).
* 3-Hydroxy-5-methylhex-4-enoyl-CoA <=> 5-Methyl-3-oxo-4-hexenoyl-CoA. 3-Hydroxy-5-methylhex-4-enoyl-CoA + NAD+ <=> 5-Methyl-3-oxo-4-hexenoyl-CoA + NADH + H+ (R08094, EC 1.1.1.35). Catalysed by 3-hydroxyacyl-CoA dehydrogenase: HADH.
* O-Phospho-L-serine <=> 3-Phosphonooxypyruvate. O-Phospho-L-serine + 2-Oxoglutarate <=> 3-Phosphonooxypyruvate + L-Glutamate (R04173, EC 2.6.1.52). Catalysed by phosphoserine aminotransferase: PSAT1 (105584213).
* Protoanemonin <=> cis-Acetylacrylate. Protoanemonin + H2O <=> cis-Acetylacrylate (R05510, EC 3.1.1.45). Catalysed by carboxymethylenebutenolidase: CMBL (105585956).
* cis-4-Carboxymethylenebut-2-en-4-olide <=> 2-Maleylacetate. cis-4-Carboxymethylenebut-2-en-4-olide + H2O <=> 2-Maleylacetate (R03893, EC 3.1.1.45). Catalysed by carboxymethylenebutenolidase: CMBL.
* Chloroacetaldehyde <=> Chloroacetic acid. Chloroacetaldehyde + NAD+ + H2O <=> Chloroacetic acid + NADH + H+ (R05286, EC 1.2.1.3). Catalysed by aldehyde dehydrogenase (NAD+): ALDH2, ALDH1B1, ALDH3A2, ALDH16A1.
* trans-3-Chloro-2-propene-1-ol <=> trans-3-Chloroallyl aldehyde. trans-3-Chloro-2-propene-1-ol + NAD+ <=> trans-3-Chloroallyl aldehyde + NADH + H+ (R05233, EC 1.1.1.1). Catalysed by S-(hydroxymethyl)glutathione dehydrogenase / alcohol dehydrogenase: ADH5.
* trans-3-Chloroallyl aldehyde <=> trans-3-Chloroacrylic acid. trans-3-Chloroallyl aldehyde + H2O <=> trans-3-Chloroacrylic acid + 2 H+ (R05237, EC 1.2.1.3). Catalysed by aldehyde dehydrogenase (NAD+): ALDH2, ALDH1B1, ALDH3A2, ALDH16A1.
* cis-3-Chloro-2-propene-1-ol <=> cis-3-Chloroallyl aldehyde. cis-3-Chloro-2-propene-1-ol + NAD+ <=> cis-3-Chloroallyl aldehyde + NADH + H+ (R05234, EC 1.1.1.1). Catalysed by S-(hydroxymethyl)glutathione dehydrogenase / alcohol dehydrogenase: ADH5.
* cis-3-Chloroallyl aldehyde <=> cis-3-Chloroacrylic acid. cis-3-Chloroallyl aldehyde + H2O <=> cis-3-Chloroacrylic acid + 2 H+ (R05238, EC 1.2.1.3). Catalysed by aldehyde dehydrogenase (NAD+): ALDH2, ALDH1B1, ALDH3A2, ALDH16A1.
* Phenylacetaldehyde <=> Phenylacetic acid. Phenylacetaldehyde + NAD+ + H2O <=> Phenylacetic acid + NADH + H+ (R02536, EC 1.2.1.5). Catalysed by aldehyde dehydrogenase (NAD(P)+): 105577335, ALDH3B2, ALDH3A1.
* Phenylacetaldehyde <=> Phenylacetic acid. Phenylacetaldehyde + NADP+ + H2O <=> Phenylacetic acid + NADPH + H+ (R02537, EC 1.2.1.5). Catalysed by aldehyde dehydrogenase (NAD(P)+): 105577335, ALDH3B2, ALDH3A1.
* cis-2-Chloro-4-carboxymethylenebut-2-en-1,4-olide <=> 2-Chloromaleylacetate. cis-2-Chloro-4-carboxymethylenebut-2-en-1,4-olide + H2O <=> 2-Chloromaleylacetate (R05511, EC 3.1.1.45). Catalysed by carboxymethylenebutenolidase: CMBL.
* trans-4-Carboxymethylenebut-2-en-4-olide <=> 2-Maleylacetate. trans-4-Carboxymethylenebut-2-en-4-olide + H2O <=> 2-Maleylacetate (R06838, EC 3.1.1.45). Catalysed by carboxymethylenebutenolidase: CMBL.
* 2,5-Dichloro-carboxymethylenebut-2-en-4-olide <=> 2,5-Dichloro-4-oxohex-2-enedioate. 2,5-Dichloro-carboxymethylenebut-2-en-4-olide + H2O <=> 2,5-Dichloro-4-oxohex-2-enedioate (R06835, EC 3.1.1.45). Catalysed by carboxymethylenebutenolidase: CMBL.
* 1-Hydroxymethylnaphthalene <=> 1-Naphthaldehyde. 1-Hydroxymethylnaphthalene + NAD+ <=> 1-Naphthaldehyde + NADH + H+ (R06917, EC 1.1.1.1). Catalysed by S-(hydroxymethyl)glutathione dehydrogenase / alcohol dehydrogenase: ADH5.
* (2-Naphthyl)methanol <=> 2-Naphthaldehyde. (2-Naphthyl)methanol + NAD+ <=> 2-Naphthaldehyde + NADH + H+ (R06927, EC 1.1.1.1). Catalysed by S-(hydroxymethyl)glutathione dehydrogenase / alcohol dehydrogenase: ADH5.
* 2,4-Diamino-6-nitrotoluene <=> 4-Acetamido-2-amino-6-nitrotoluene. 2,4-Diamino-6-nitrotoluene + Acetyl-CoA <=> 4-Acetamido-2-amino-6-nitrotoluene + CoA (R08036, EC 2.3.1.5). Catalysed by arylamine N-acetyltransferase: NAT1 (105601399), NAT2 (105601400).
* 5-Fluoromuconolactone <=> 2-Maleylacetate. 5-Fluoromuconolactone + H2O <=> 2-Maleylacetate + Hydrofluoric acid (R08120, EC 3.1.1.45). Catalysed by carboxymethylenebutenolidase: CMBL.
* 4-Fluoromuconolactone <=> 2-Maleylacetate. 4-Fluoromuconolactone + H2O <=> 2-Maleylacetate + Hydrofluoric acid (R08121, EC 3.1.1.45). Catalysed by carboxymethylenebutenolidase: CMBL.
* L-Fucose <=> L-Fucono-1,5-lactone. L-Fucose + NAD+ <=> L-Fucono-1,5-lactone + NADH + H+ (R08926, EC 1.1.1.122). Catalysed by D-threo-aldose 1-dehydrogenase: HSD17B14 (105595257).
* L-Fuconate <=> 2-Dehydro-3-deoxy-L-fuconate. L-Fuconate <=> 2-Dehydro-3-deoxy-L-fuconate + H2O (R03688, EC 4.2.1.68). Catalysed by L-fuconate dehydratase: ENOSF1 (105583941).
* 2,3,5-Trichlorodienelactone <=> 2,3,5-Trichloromaleylacetate. 2,3,5-Trichlorodienelactone + H2O <=> 2,3,5-Trichloromaleylacetate (R09136, EC 3.1.1.45). Catalysed by carboxymethylenebutenolidase: CMBL.
* 3-Chloro-2-methyldienelactone <=> 3-Chloro-2-methylmaleylacetate. 3-Chloro-2-methyldienelactone + H2O <=> 3-Chloro-2-methylmaleylacetate (R09220, EC 3.1.1.45). Catalysed by carboxymethylenebutenolidase: CMBL.
* 2-Chloro-5-methyl-cis-dienelactone <=> 2-Chloro-5-methylmaleylacetate. 2-Chloro-5-methyl-cis-dienelactone + H2O <=> 2-Chloro-5-methylmaleylacetate (R09222, EC 3.1.1.45). Catalysed by carboxymethylenebutenolidase: CMBL.

[Other genes on the map]
* AMACR (105585024): alpha-methylacyl-CoA racemase isoform X1 [K01796; EC 5.1.99.4]
* FUOM (105598984): fucose mutarotase isoform X1 [K02431; EC 5.1.3.29]
* PDHX (105586796): dihydrolipoamide dehydrogenase-binding protein of pyruvate dehydrogenase complex [K13997]

[Modules complete in this genome]
* Pentose phosphate pathway (Pentose phosphate cycle) (M00004)
* Pentose phosphate pathway, oxidative phase, glucose-6P => ribulose-5P (M00006)
* Pentose phosphate pathway, non-oxidative phase, fructose-6P => ribose-5P (M00007)
